Alanine, aspartate and glutamate metabolism in Propionibacterium acnes ATCC 11828
Subsystem of Path2Models BMID000000142458, a genome-scale metabolic model of Propionibacterium acnes ATCC 11828. It holds 27 reactions and 24 genes.
The model assigns no subsystems; reactions are grouped by the KEGG pathway of their KEGG reaction, so a group may be only a fragment of its pathway. Arrows are two-way because the pipeline did not curate directions.

reaction | equation | compartment | EC | gene rule | PMID
MNXR55597_i: 5-phosphoribosylamine:diphosphate phospho-alpha-D-ribosyltransferase (glutamate-amidating) | H2O + L-glutamine zwitterion + 5-phosphoribosyl diphosphate <-> diphosphate(3-) + 5-phosphonato-D-ribosylaminium(1-) + L-glutamate | intracellular | 2.4.2.14 | TIIST44_02630 | -
MNXR33037_i: hydrogen-carbonate:L-glutamine amido-ligase (ADP-forming, carbamate-phosphorylating) | H2O + 2 ATP + L-glutamine zwitterion + bicarbonate <-> 2 H(+) + carbamoyl phosphate(2-) + 2 ADP + L-glutamate + phosphate | intracellular | 6.3.5.5 | TIIST44_09635 or TIIST44_09640 | -
MNXR856_i: carbamoyl-phosphate:L-aspartate carbamoyltransferase | H(+) + N-carbamoyl-L-aspartate(2-) + phosphate <-> carbamoyl phosphate(2-) + L-aspartate(1-) | intracellular | 2.1.3.2 | TIIST44_09650 | -
MNXR54990_i: IMP:L-aspartate ligase (GDP-forming) | H(+) + IMP(2-) + L-aspartate(1-) + GTP <-> 2 H(+) + GDP(2-) + N(6)-(1,2-dicarboxylatoethyl)-AMP(4-) + phosphate | intracellular | 6.3.4.4 | TIIST44_02750 | -
MNXR514_i: N6-(1,2-dicarboxyethyl)AMP AMP-lyase (fumarate-forming) | AMP + fumarate(2-) <-> N(6)-(1,2-dicarboxylatoethyl)-AMP(4-) | intracellular | 4.3.2.2 | TIIST44_02740 | -
MNXR842_i: L-Asparagine amidohydrolase | NH4(+) + L-aspartate(1-) <-> L-asparagine zwitterion + H2O | intracellular | 3.5.1.1, 3.5.1.38, 3.5.5.4 | TIIST44_06550 | -
MNXR844_i: L-aspartate:ammonia ligase (AMP-forming) | H(+) + diphosphate(3-) + AMP + L-asparagine zwitterion <-> NH4(+) + ATP + L-aspartate(1-) | intracellular | 6.3.1.1, 6.3.5.4 | TIIST44_06550 | -
MNXR783_i: L-Citrulline:L-aspartate ligase (AMP-forming) | H(+) + diphosphate(3-) + AMP + (N(omega)-L-arginino)succinate(1-) <-> L-citrulline zwitterion + ATP + L-aspartate(1-) | intracellular | 6.3.4.5 | TIIST44_03825 | -
MNXR869_i: L-Aspartate ammonia-lyase | NH4(+) + fumarate(2-) <-> L-aspartate(1-) | intracellular | 3.5.1.38, 4.3.1.1 | TIIST44_05110 | -
MNXR33036_i: L-aspartate:L-glutamine amido-ligase (AMP-forming) | H2O + ATP + L-glutamine zwitterion + L-aspartate(1-) <-> H(+) + diphosphate(3-) + AMP + L-asparagine zwitterion + L-glutamate | intracellular | 6.3.5.4 | TIIST44_06550 or TIIST44_08965 or TIIST44_08970 | -
MNXR31609_i: L-Glutamate:NADP+ oxidoreductase (transaminating) | H(+) + 2-oxoglutarate + L-glutamine zwitterion + NADPH <-> NADP(+) + 2 L-glutamate | intracellular | 1.4.1.13 | TIIST44_08965 or TIIST44_08970 or TIIST44_00570 or TIIST44_07950 | -
MNXR31608_i: L-glutamate:NAD+ oxidoreductase (transaminating) | H(+) + NADH(2-) + 2-oxoglutarate + L-glutamine zwitterion <-> NAD(+) + 2 L-glutamate | intracellular | 1.4.1.14 | TIIST44_08965 or TIIST44_08970 or TIIST44_00570 or TIIST44_07950 | -
MNXR32818_i: L-glutamate:NAD+ oxidoreductase (deaminating) | H2O + NAD(+) + L-glutamate <-> H(+) + NADH(2-) + NH4(+) + 2-oxoglutarate | intracellular | 1.4.1.2, 1.4.1.3, 1.4.1.4 | TIIST44_07950 or TIIST44_00570 or TIIST44_08965 or TIIST44_08970 | -
MNXR33333_i: L-Glutamate:NADP+ oxidoreductase (deaminating) | H2O + NADP(+) + L-glutamate <-> H(+) + NH4(+) + 2-oxoglutarate + NADPH | intracellular | 1.4.1.13, 1.4.1.2, 1.4.1.3, 1.4.1.4 | TIIST44_00570 or TIIST44_07950 or TIIST44_08965 or TIIST44_08970 | -
MNXR32635_i: L-Alanine:2-oxoglutarate aminotransferase | pyruvate + L-glutamate <-> 2-oxoglutarate + L-alanine zwitterion | intracellular | 2.6.1.2 | TIIST44_04145 or TIIST44_04185 | -
MNXR621_i: L-Alanine:NAD+ oxidoreductase (deaminating) | H2O + L-alanine zwitterion + NAD(+) <-> H(+) + NADH(2-) + NH4(+) + pyruvate | intracellular | 1.4.1.1 | TIIST44_04145 or TIIST44_04185 | -
MNXR4909_i: Succinate-semialdehyde:NAD+ oxidoreductase | 2 H(+) + NADH(2-) + succinate(2-) <-> 4-oxobutanoate + H2O + NAD(+) | intracellular | 1.2.1.16, 1.2.1.24 | TIIST44_05005 | -
MNXR32068_i: (S)-1-pyrroline-5-carboxylate:NAD+ oxidoreductase | 2 H2O + (S)-1-pyrroline-5-carboxylate + NAD(+) <-> H(+) + NADH(2-) + L-glutamate | intracellular | 1.5.1.-, 1.5.1.12 | TIIST44_11395 | -
MNXR32767_i: L-Glutamate:ammonia ligase (ADP-forming) | H(+) + L-glutamine zwitterion + ADP + phosphate <-> NH4(+) + ATP + L-glutamate | intracellular | 6.3.1.2 | TIIST44_11125 or TIIST44_11160 | -
MNXR32829_i: (S)-1-pyrroline-5-carboxylate:NADP+ oxidoreductase | 2 H2O + (S)-1-pyrroline-5-carboxylate + NADP(+) <-> H(+) + NADPH + L-glutamate | intracellular | 1.5.1.12 | TIIST44_11395 | -
MNXR37162_i: L-glutamine:D-fructose-6-phosphate isomerase (deaminating) | L-glutamine zwitterion + beta-D-fructofuranose 6-phosphate(2-) <-> 2-ammonio-2-deoxy-D-glucopyranose 6-phosphate(1-) + L-glutamate | intracellular | 2.6.1.16 | TIIST44_01785 or TIIST44_03680 or TIIST44_07135 | -
MNXR32746_i: L-Glutamine amidohydrolase | H2O + L-glutamine zwitterion <-> NH4(+) + L-glutamate | intracellular | 1.4.1.13, 1.4.7.1, 3.5.1.2, 3.5.1.38, 4.3.3.6, 6.3.5.4, 6.3.5.5 | TIIST44_11125 or TIIST44_11160 | -
MNXR6370_i: Carbon-dioxide:ammonia ligase (ADP-forming,carbamate-phosphorylating) | 3 H(+) + carbamoyl phosphate(2-) + 2 ADP + phosphate <-> CO(2) + NH4(+) + H2O + 2 ATP | intracellular | 6.3.4.16 | TIIST44_11540 | -
MNXR4910_i: Succinate-semialdehyde:NADP+ oxidoreductase | 2 H(+) + succinate(2-) + NADPH <-> 4-oxobutanoate + H2O + NADP(+) | intracellular | 1.2.1.16, 1.2.1.79 | TIIST44_05005 | -
MNXR574_i: L-Alanine:glyoxylate aminotransferase | pyruvate + glycine <-> L-alanine zwitterion + glyoxylate | intracellular | 2.6.1.44 | TIIST44_04145 or TIIST44_04185 | -
MNXR14595_i: L-alanine:oxaloacetate aminotransferase | pyruvate + L-aspartate(1-) <-> L-alanine zwitterion + oxaloacetate | intracellular | 2.6.1.12 | TIIST44_04145 or TIIST44_04185 | -
MNXR782_i: 2-(Nomega-L-arginino)succinate arginine-lyase (fumarate-forming) | L-argininium(1+) + fumarate(2-) <-> (N(omega)-L-arginino)succinate(1-) | intracellular | 4.3.2.1 | TIIST44_07815 | -

Genes: TIIST44_02630, TIIST44_02740, TIIST44_02750, TIIST44_09635, TIIST44_09640, TIIST44_09650, TIIST44_06550, TIIST44_03825, TIIST44_05110, TIIST44_07815, TIIST44_04145, TIIST44_04185, TIIST44_05005, TIIST44_08965, TIIST44_08970, TIIST44_00570, TIIST44_07950, TIIST44_11125, TIIST44_11160, TIIST44_11395, TIIST44_01785, TIIST44_03680, TIIST44_07135, TIIST44_11540